Lactobacillus kalixensis DSM 16043 (Bhagyasri20/ScRNA_seq), a genome-scale metabolic model of Lactobacillus kalixensis DSM 16043: subsystems with one or two reactions
The model file names no subsystems; reactions are grouped by the subsystem or pathway that their identifiers have in BiGG, VMH, KEGG or MetaCyc, so a group may be only a fragment of its pathway.

beta-Alanine metabolism
- Beta-Aminopropion aldehyde + H2O + NAD+ → Beta-alanine + 2 H+ + NADH in the cytosol. Beta-Aminopropion Aldehyde:NAD+ Oxidoreductase, encoded by FC46_RS07020 or FC46_RS07015.
- 4-Aminobutanal + H2O + NADP+ ⇌ 4-Aminobutanoate + 2 H+ + NADPH in the cytosol. 4-Aminobutyraldehyde:nad[c]+ oxidoreductase, encoded by FC46_RS07020 or FC46_RS07015.

Sterol Biosynthesis
- CoA + (R)-mevalonate + 2 NADP+ ⇌ 2 H+ + Hydroxymethylglutaryl-CoA + 2 NADPH in the cytosol. (R)-Mevalonate:NADP+ Oxidoreductase (Coa Acylating), no gene assigned.

Pyrimidine metabolism
- ITP(3-) + Uridine → H+ + IDP(3-) + UMP in the cytosol. Urik3 (EC 2.7.1.48), encoded by FC46_RS02310.
- DCMP + H+ + H2O ⇌ DUMP + Ammonium in the cytosol. DCMP Deaminase (EC 3.5.4.12), encoded by FC46_RS04140.

PEP-dependent transporter
- Phosphoenolpyruvate [cytosol] + D-glucitol [extracellular] → Pyruvate [cytosol] + D-Sorbitol 6-phosphate [cytosol]. D sorbitol transport via PEPPyr PTS, encoded by unknown gene and FC46_RS00560 and unknown genes.

Butanoate metabolism
- H2O + NAD+ + Succinic semialdehyde ⇌ 2 H+ + NADH + Succinate in the cytosol. Succinate-semialdehyde dehydrogenase (NAD), reversible, encoded by FC46_RS04295.

Pentose and glucuronate interconversions
- L-arabinitol + NADP+ ⇌ L-arabinose + H+ + NADPH in the cytosol. L-arabinitol:NADP oxidoreductase, encoded by FC46_RS07290.

Energy Production and Conversion
- H+ + Pyruvate + Thiamine diphosphate → CO2 + Hydroxy ethyl Thiamin diphosphate in the cytosol. Pyruvatethiamin diphosphate acetaldehydetransferase, encoded by FC46_RS07250.
- H2O + Salicin 6-phosphate → 2-hydroxymethyl phenol + Beta-D-glucose-6-Phosphate in the cytosol. Salicin 6 phosphate glucohydrolase, encoded by FC46_RS00040 or FC46_RS07450 or FC46_RS00755.

Amino Acid Metabolism
- (S)-2-Acetolactate + Thiamine diphosphate ⇌ Hydroxy ethyl Thiamin diphosphate + Pyruvate in the cytosol. 2-Acetolactate pyruvate-lyase (carboxylating) (EC 2.2.1.6), encoded by FC46_RS07250.
- Glyceraldehyde 3-phosphate + L-glutamine + D-ribulose 5-phosphate(2-) → L-glutamate + H+ + 3 H2O + phosphate + Pyridoxal 5-phosphate in the cytosol. Pyridoxine biosynthesis glutamine amidotransferase, no gene assigned.

Teichoic acid biosynthesis
- CTP + Glycerol 3-phosphate + H+ → CDP-glycerol + Diphosphate in the cytosol. Glycerol-3-phosphate cytidylyltransferase (EC 2.7.7.39), encoded by FC46_RS00145.
- All-trans-Hexaprenyl diphosphate + Isopentenyl diphosphate → All-trans-Heptaprenyl diphosphate + Diphosphate in the cytosol. Trans-hexaprenyltranstransferase (EC 2.5.1.-), encoded by FC46_RS02705 and unknown gene.

Lipopolysaccharide biosynthesis
- phosphate + Sucrose ⇌ D-Fructose + D-Glucose 1-phosphate in the cytosol. Glucosyltransferase IV, reversible, encoded by FC46_RS00500.
- DTDP-4-dehydro-6-deoxy-L-mannose(2-) + H+ + NADPH ⇌ DTDP-L-rhamnose + NADP+ in the cytosol. DTDP-4-dehydrorhamnose reductase, reversible, encoded by FC46_RS09365.

Raffinose Metabolism
- H2O + Raffinose → D-Fructose + Melibiose in the cytosol. Raffinose hydrolyzing enzyme (EC 3.2.1.26), encoded by FC46_RS08260.

Plant polysaccharide degradation
- H2O + Stachyose ⇌ D-Galactose + Raffinose in the cytosol. A-galactosidase (stachyose), encoded by FC46_RS08070 or FC46_RS08250.

ATP-driven transport
- ATP-energy [cytosol] + H2O [cytosol] + Raffinose [extracellular] → ADP [cytosol] + H+ [cytosol] + phosphate [cytosol] + Raffinose [cytosol]. Raffinose transport via ABC system (import), no gene assigned.

Benzoate degradation
- 2-Hydroxymuconate ⇌ 4-Oxalocrotonate in the cytosol. 4-oxalocrotonate tautomerase, encoded by FC46_RS06445.

Redox Metabolism
- 2 H+ [cytosol] + Menaquinol 8 [cytosol] + 0.5 O2 [cytosol] → 2 H+ [extracellular] + H2O [cytosol] + Menaquinone 8 [cytosol]. Cytochrome oxidase bd (menaquinol-8: 2 protons), encoded by FC46_RS02730 or FC46_RS02725.

Respiration
- ADP [cytosol] + 4 H+ [extracellular] + phosphate [cytosol] → ATP-energy [cytosol] + 3 H+ [cytosol] + H2O [cytosol]. ATP synthase (four protons for one ATP), encoded by unknown gene and FC46_RS01150 and unknown gene and FC46_RS01160 and unknown genes and FC46_RS01145 and FC46_RS01165 and FC46_RS01155.

Heme synthesis
- Fe2+ + Protoporphyrin → 2 H+ + Protoheme in the cytosol. Ferrochelatase, Cytosol, encoded by FC46_RS06145.

Porphyrin and chlorophyll metabolism
- 4 Fe2+ + 4 H+ + O2 → 4 Fe3+ + 2 H2O in the cytosol. Ferroxidase (EC 1.16.3.1), encoded by FC46_RS02280.

Cholesterol metabolism
- Farnesyl diphosphate + Isopentenyl diphosphate + H+ → 2-trans,6-trans,10-trans-geranylgeranyl diphosphate(3-) + Diphosphate in the cytosol. Farnesyltranstransferase (EC 2.5.1.29), encoded by FC46_RS02705.
- CoA + H+ + Hydroxymethylglutaryl-CoA ⇌ Acetoacetyl-CoA + Acetyl-CoA + H2O in the cytosol. Hydroxymethylglutaryl CoA synthase (EC 2.3.3.10), encoded by FC46_RS02130.

N-Glycan biosynthesis
- Farnesyl diphosphate + Isopentenyl diphosphate → Diphosphate + Trans,trans,cis-geranylgeranyl diphosphate in the cytosol. Farnesyltranstransferase (Trans, Trans, Cis-Geranylgeranyl Diphosphate-Generating) (EC 2.5.1.-), encoded by FC46_RS03580.

Glutathione metabolism
- L-cysteinylglycine + L-glutamate + H+ → Reduced glutathione + H2O in the cytosol. Gamma-glutamyltransferase, no gene assigned.

Glycine and Serine Metabolism
- L-serine + 5,6,7,8-Tetrahydrofolate ⇌ Glycine + H2O + 5,10-Methylenetetrahydrofolate in the cytosol. Glycine Hydroxymethyltransferase, Reversible (EC 2.1.2.1), encoded by FC46_RS07305.

Glutamate metabolism
- ATP-energy + L-glutamate + Ammonium → ADP + L-glutamine + H+ + phosphate in the cytosol. Glutamine Synthetase (EC 6.3.1.2), encoded by FC46_RS07640.
- L-glutamate + H2O + NADP+ ⇌ 2-Oxoglutarate + H+ + NADPH + Ammonium in the cytosol. Glutamate dehydrogenase (NADP) (EC 1.4.1.13, 1.4.1.3, 1.4.1.4), no gene assigned.

Peptidoglycan biosynthesis
- ATP-energy + Ammonium + Undecaprenyl-diphospho-N-acetylmuramoyl-(N-acetylglucosamine)-L-ala-D-glu-meso-2,6-diaminopimeloyl-D-ala-D-ala → ADP + H+ + phosphate + Undecaprenyl-diphospho-N-acetylmuramoyl-(N-acetylglucosamine)-L-alanyl-D-glutaminyl-meso-2,6-diaminopimeloyl-D-alanyl-D-alanine in the cytosol. Glutamine synthetase (uaagmda) (EC 6.3.1.2), encoded by FC46_RS07640.

Alternate Carbon and Nitrogen source, Dipeptide Metabolism
- Glycylphenylalanine + H2O ⇌ Glycine + L-phenylalanine in the cytosol. Hydrolysis of Glycylphenylalanine (EC 3.4.11.2, 3.4.13), encoded by FC46_RS02155 or FC46_RS06420.

Nitrogen metabolism
- CO2 + H2O ⇌ H+ + Bicarbonate in the cytosol. Carboxylic Acid Dissociation, no gene assigned.

Nucleotides and nucleic acids
- DTTP + NAD+ → DTDP + H+ + NADP+ in the cytosol. NAD kinase (dTTP) (EC 2.7.1.23), encoded by FC46_RS00600 or FC46_RS07010.

Pyrimidine synthesis
- Orotate + 5-Phospho-alpha-D-ribose 1-diphosphate → Orotidine 5-phosphate + Diphosphate in the cytosol. Orotidine-5'-phosphate pyrophosphate phosphoribosyltransferase, encoded by FC46_RS07665.

Anaplerotic Reactions
- H2O + Diphosphate → H+ + 2 phosphate in the cytosol. Inorganic Diphosphatase (EC 3.6.1.1), encoded by FC46_RS03245.
- ATP-energy + Oxaloacetate → ADP + CO2 + Phosphoenolpyruvate in the cytosol. Phosphoenolpyruvate carboxykinase (EC 4.1.1.49), encoded by FC46_RS07885.

CoA Biosynthesis
- D-4-Phosphopantothenate + ATP-energy + L-cysteine → N-((R)-4-Phosphopantothenoyl)-L-cysteine + AMP + Diphosphate in the cytosol. Phosphopantothenate-Cysteine Ligase (EC 6.3.2, 6.3.2.5), encoded by FC46_RS04765.

Purine synthesis
- ATP-energy + Glycine + 5-Phospho-beta-D-ribosylamine → ADP + N1-(5-Phospho-D-ribosyl)glycinamide + H+ + phosphate in the cytosol. Phosphoribosylglycinamide synthetase, encoded by FC46_RS03440.

Histidine metabolism
- ATP-energy + Alpha-D-ribose 5-phosphate ⇌ AMP + H+ + 5-Phospho-alpha-D-ribose 1-diphosphate in the cytosol. Phosphoribosylpyrophosphate Synthetase (EC 2.7.6.1), encoded by FC46_RS05655 or FC46_RS04210.
- H2O + Imidazole-4-acetaldehyde + NAD+ → 2 H+ + Imidazol-4-ylacetate + NADH in the cytosol. Imidazole Acetaldeyde Dehydrogenase (EC 1.2.1.3), encoded by FC46_RS07015 or FC46_RS07020.

COA SYNTHESIS
- ATP-energy + H+ + Pantetheine 4-phosphate → Dephospho-CoA + Diphosphate in the cytosol. Phosphopantetheine Adenylyltransferase (Ec 2.7.7.3), encoded by FC46_RS00850.

Cofactor and Prosthetic Group Metabolism
- Hydrogen peroxide + Reduced thioredoxin → 2 H2O + Oxidized thioredoxin in the cytosol. Hydrogen peroxide reductase (thioredoxin) (EC 1.11.1.15, 1.11.1.16), encoded by FC46_RS01895.

Thiamine metabolism
- ATP-energy + Thiamin → AMP + H+ + Thiamine diphosphate in the cytosol. Thiamin Pyrophosphokinase (Ec 2.7.6.2), encoded by FC46_RS06325.

Aminosugars metabolism
- UDP-N-acetyl-alpha-D-glucosamine(2-) ⇌ UDP-N-acetyl-D-galactosamine(2-) in the cytosol. UDP-N-Acetylglucosamine 4-Epimerase (EC 5.1.3.2, 5.1.3.7), encoded by FC46_RS05740.

Amino acid metabolism: Glycine, Serine and Threonine metabolism
- L-serine → Ammonium + Pyruvate in the cytosol. L-Serine Ammonia-Lyase Ec:4.3.1.17, encoded by FC46_RS01525 and FC46_RS01530.

Transport, Outer Membrane Porin
- Chloride [extracellular] ⇌ Chloride [cytosol]. Major Facilitator (Mfs) Tcdb:2.A.1.14.6, no gene assigned.

Nicotinate and nicotinamide metabolism
- H+ + Nicotinate + 5-Phospho-alpha-D-ribose 1-diphosphate → Nicotinate-D-ribonucleotide + Diphosphate in the cytosol. NAPRTase (EC 2.4.2.11), encoded by FC46_RS00160.

Purine catabolism
- 5-amino-1-(5-phospho-D-ribosyl)imidazole-4-carboxylate + H+ → 5-amino-1-(5-phospho-D-ribosyl)imidazole + CO2 in the cytosol. 5aizc decarboxylase, encoded by (FC46_RS03485 and FC46_RS03480) or FC46_RS03480 or FC46_RS03485.

Glyoxylate and dicarboxylate metabolism
- Glyoxylate + H2O + NAD+ → 2 H+ + NADH + Oxalate(2-) in the cytosol. Glyoxylate Oxidase, encoded by FC46_RS07020 or FC46_RS07015.

Phenylalanine metabolism
- L-Arogenate + Oxaloacetate ⇌ L-aspartate + Prephenate in the cytosol. L-arogenate:2-oxoglutarate aminotransferase, encoded by FC46_RS00105.

Carbohydrate Metabolism
- (S)-2-Acetolactate + H+ → (R)-Acetoin + CO2 in the cytosol. Acetolactate decarboxylase (EC 4.1.1.5), encoded by FC46_RS07255.

Amino acids and related molecules
- Acetyl-CoA + H2O + 2,3,4,5-Tetrahydrodipicolinate ⇌ N-Acetyl-L-2-amino-6-oxopimelate + CoA in the cytosol. Apolipoprotein N acyl transferase, encoded by FC46_RS07550.

Transport, Inner Membrane
- Cellobiose [extracellular] + Phosphoenolpyruvate [cytosol] → 6-Phospho-beta-D-glucosyl-(1,4)-D-glucose [cytosol] + Pyruvate [cytosol]. Cellobiose transport via PEPPyr PTS, encoded by (FC46_RS00765 and (FC46_RS02185 or FC46_RS08410)) or FC46_RS00770.

Ubiquinone and other terpenoid-quinone biosynthesis
- S-Adenosyl-L-homocysteine + H+ + Menaquinone 7 → 2-Demethylmenaquinone 7 + S-Adenosyl-L-methionine in the cytosol. S-adenosylmethione:2-demthylmenaquinone methyltransferase (menaquinone 7), reversed, no gene assigned.

Coenzymes and prosthetic groups
- 2-Demethylmenaquinone 7 + CO2 + NADH + Diphosphate → 1,4-Dihydroxy-2-naphthoate + All-trans-Heptaprenyl diphosphate + NAD+ in the cytosol. 1,4-dihydroxy-2-naphthoate polyprenyltransferase, no gene assigned.

Biotin metabolism
- Holocarboxylase (biotin covalent bound to Lys residue of apoC) + ATP-energy + Bicarbonate → ADP + Carboxybiotin-carboxyl-carrier protein + H+ + phosphate in the cytosol. Biotin-carboxyl-carrier-protein carbon-dioxide ligase ADP-forming, irreversible, encoded by unknown gene and FC46_RS08110 and unknown gene and FC46_RS08120.

Ubiquinone Biosynthesis
- 2-Demethylmenaquinone 8 + S-Adenosyl-L-methionine → S-Adenosyl-L-homocysteine + H+ + Menaquinone 8 in the cytosol. S-adenosylmethione:2-demthylmenaquinone methyltransferase (menaquinone 8), no gene assigned.